# Metabolic pathways - Pseudomonas silvicola (part 2 of 7)
KEGG pathway psiv01100
Organism: Pseudomonas silvicola (Prokaryotes > Bacteria > other Gammaproteobacteria > Pseudomonas)
Genes are placed on KEGG's reference pathway by orthology. The organism may not use every step.
Only part of this genome's gene assignments is listed here.

Histidine biosynthesis, PRPP => histidine (module M00026, complete in this genome)
5) N-(5'-Phospho-D-1'-ribulosylformimino)-5-amino-1-(5''-phospho-D-ribosyl)-4-imidazolecarboxamide <=> D-erythro-1-(Imidazol-4-yl)glycerol 3-phosphate. N-(5'-Phospho-D-1'-ribulosylformimino)-5-amino-1-(5''-phospho-D-ribosyl)-4-imidazolecarboxamide + L-Glutamine <=> D-erythro-1-(Imidazol-4-yl)glycerol 3-phosphate + 1-(5'-Phosphoribosyl)-5-amino-4-imidazolecarboxamide + L-Glutamate (R04558, EC 4.3.2.10). Catalysed by imidazole glycerol-phosphate synthase subunit HisF: hisF (LZ023_02425); imidazole glycerol-phosphate synthase subunit HisH: hisH (LZ023_02440).
6) D-erythro-1-(Imidazol-4-yl)glycerol 3-phosphate <=> 3-(Imidazol-4-yl)-2-oxopropyl phosphate. D-erythro-1-(Imidazol-4-yl)glycerol 3-phosphate <=> 3-(Imidazol-4-yl)-2-oxopropyl phosphate + H2O (R03457, EC 4.2.1.19). Catalysed by imidazoleglycerol-phosphate dehydratase: hisB (LZ023_02445).
7) 3-(Imidazol-4-yl)-2-oxopropyl phosphate <=> L-Histidinol phosphate. L-Histidinol phosphate + 2-Oxoglutarate <=> 3-(Imidazol-4-yl)-2-oxopropyl phosphate + L-Glutamate (R03243, EC 2.6.1.9). Catalysed by histidinol-phosphate aminotransferase: hisC (LZ023_12600).
8) L-Histidinol phosphate <=> L-Histidinol. Reaction R03013.
9) L-Histidinol <=> L-Histidinal. L-Histidinol + NAD+ <=> L-Histidinal + NADH + H+ (R03012, EC 1.1.1.23). Catalysed by histidinol dehydrogenase: hisD (LZ023_09480).
10) L-Histidinal <=> L-Histidine. L-Histidinal + H2O + NAD+ <=> L-Histidine + NADH + H+ (R01163, EC 1.1.1.23). Catalysed by histidinol dehydrogenase: hisD.

Lysine biosynthesis, succinyl-DAP pathway, aspartate => lysine (module M00016, complete in this genome)
1) L-Aspartate <=> 4-Phospho-L-aspartate. Reaction R00480.
2) 4-Phospho-L-aspartate <=> L-Aspartate 4-semialdehyde. L-Aspartate 4-semialdehyde + Orthophosphate + NADP+ <=> 4-Phospho-L-aspartate + NADPH + H+ (R02291, EC 1.2.1.11). Catalysed by aspartate-semialdehyde dehydrogenase: asd (LZ023_30700).
3) L-Aspartate 4-semialdehyde <=> (2S,4S)-4-Hydroxy-2,3,4,5-tetrahydrodipicolinate. L-Aspartate 4-semialdehyde + Pyruvate <=> (2S,4S)-4-Hydroxy-2,3,4,5-tetrahydrodipicolinate + H2O (R10147, EC 4.3.3.7). Catalysed by 4-hydroxy-tetrahydrodipicolinate synthase: LZ023_21185.
4) (2S,4S)-4-Hydroxy-2,3,4,5-tetrahydrodipicolinate <=> 2,3,4,5-Tetrahydrodipicolinate. 2,3,4,5-Tetrahydrodipicolinate + NAD+ + H2O <=> (2S,4S)-4-Hydroxy-2,3,4,5-tetrahydrodipicolinate + NADH + H+ (R04198, EC 1.17.1.8). Catalysed by 4-hydroxy-tetrahydrodipicolinate reductase: dapB (LZ023_00435). Alternatively: 2,3,4,5-Tetrahydrodipicolinate + NADP+ + H2O <=> (2S,4S)-4-Hydroxy-2,3,4,5-tetrahydrodipicolinate + NADPH + H+ (R04199, EC 1.17.1.8). Catalysed by 4-hydroxy-tetrahydrodipicolinate reductase: dapB.
5) 2,3,4,5-Tetrahydrodipicolinate <=> N-Succinyl-2-L-amino-6-oxoheptanedioate. Succinyl-CoA + 2,3,4,5-Tetrahydrodipicolinate + H2O <=> CoA + N-Succinyl-2-L-amino-6-oxoheptanedioate (R04365, EC 2.3.1.117). Catalysed by 2,3,4,5-tetrahydropyridine-2,6-dicarboxylate N-succinyltransferase: dapD (LZ023_11645).
6) N-Succinyl-2-L-amino-6-oxoheptanedioate <=> N-Succinyl-LL-2,6-diaminoheptanedioate. N-Succinyl-LL-2,6-diaminoheptanedioate + 2-Oxoglutarate <=> N-Succinyl-2-L-amino-6-oxoheptanedioate + L-Glutamate (R04475, EC 2.6.1.17). Catalysed by acetylornithine/N-succinyldiaminopimelate aminotransferase: LZ023_13885.
7) N-Succinyl-LL-2,6-diaminoheptanedioate <=> LL-2,6-Diaminoheptanedioate. N-Succinyl-LL-2,6-diaminoheptanedioate + H2O <=> Succinate + LL-2,6-Diaminoheptanedioate (R02734, EC 3.5.1.18). Catalysed by succinyl-diaminopimelate desuccinylase: dapE (LZ023_11590).
8) LL-2,6-Diaminoheptanedioate <=> meso-2,6-Diaminoheptanedioate. Reaction R02735.
9) meso-2,6-Diaminoheptanedioate <=> L-Lysine. meso-2,6-Diaminoheptanedioate <=> L-Lysine + CO2 (R00451, EC 4.1.1.20). Catalysed by diaminopimelate decarboxylase: lysA (LZ023_03110), lysA (LZ023_13975).

Benzoate degradation, benzoate => catechol / methylbenzoate => methylcatechol (module M00551, complete in this genome)
1) Benzoate <=> (1R,6S)-1,6-Dihydroxycyclohexa-2,4-diene-1-carboxylate. Benzoate + NADH + H+ + Oxygen <=> (1R,6S)-1,6-Dihydroxycyclohexa-2,4-diene-1-carboxylate + NAD+ (R05621, EC 1.14.12.10). Catalysed by benzoate/toluate 1,2-dioxygenase subunit alpha: benA (LZ023_22885); benzoate/toluate 1,2-dioxygenase subunit beta: benB (LZ023_22890).
2) (1R,6S)-1,6-Dihydroxycyclohexa-2,4-diene-1-carboxylate <=> Catechol. (1R,6S)-1,6-Dihydroxycyclohexa-2,4-diene-1-carboxylate + NAD+ <=> Catechol + NADH + CO2 + H+ (R00813, EC 1.3.1.25). Catalysed by dihydroxycyclohexadiene carboxylate dehydrogenase: LZ023_22900.
3) New starting compound: Toluate <=> cis-1,2-Dihydroxy-4-methylcyclohexa-3,5-diene-1-carboxylate. Toluate + Oxygen + NADH + H+ <=> cis-1,2-Dihydroxy-4-methylcyclohexa-3,5-diene-1-carboxylate + NAD+ (R05290, EC 1.14.12.-). Catalysed by benzoate/toluate 1,2-dioxygenase subunit alpha: benA; benzoate/toluate 1,2-dioxygenase subunit beta: benB.
4) cis-1,2-Dihydroxy-4-methylcyclohexa-3,5-diene-1-carboxylate <=> 4-Methylcatechol. cis-1,2-Dihydroxy-4-methylcyclohexa-3,5-diene-1-carboxylate + NAD+ <=> 4-Methylcatechol + CO2 + NADH + H+ (R05292, EC 1.3.1.67). Catalysed by dihydroxycyclohexadiene carboxylate dehydrogenase: LZ023_22900.
5) New starting compound: o-Toluate <=> 1,2-Dihydroxy-6-methylcyclohexa-3,5-dienecarboxylate. o-Toluate + Oxygen + NADH + H+ <=> 1,2-Dihydroxy-6-methylcyclohexa-3,5-dienecarboxylate + NAD+ (R05428, EC 1.14.12.-). Catalysed by benzoate/toluate 1,2-dioxygenase subunit alpha: benA; benzoate/toluate 1,2-dioxygenase subunit beta: benB.
6) 1,2-Dihydroxy-6-methylcyclohexa-3,5-dienecarboxylate <=> 2,3-Dihydroxytoluene. 1,2-Dihydroxy-6-methylcyclohexa-3,5-dienecarboxylate + NAD+ <=> 2,3-Dihydroxytoluene + NADH + CO2 + H+ (R05314, EC 1.3.1.68). Catalysed by dihydroxycyclohexadiene carboxylate dehydrogenase: LZ023_22900.
7) New starting compound: m-Methylbenzoate <=> 1,6-Dihydroxy-5-methylcyclohexa-2,4-dienecarboxylate. m-Methylbenzoate + NADH + Oxygen + H+ <=> 1,6-Dihydroxy-5-methylcyclohexa-2,4-dienecarboxylate + NAD+ (R05665, EC 1.14.12.-). Catalysed by benzoate/toluate 1,2-dioxygenase subunit alpha: benA; benzoate/toluate 1,2-dioxygenase subunit beta: benB.
8) 1,6-Dihydroxy-5-methylcyclohexa-2,4-dienecarboxylate <=> 2,3-Dihydroxytoluene. 1,6-Dihydroxy-5-methylcyclohexa-2,4-dienecarboxylate + NAD+ <=> 2,3-Dihydroxytoluene + CO2 + NADH + H+ (R05309, EC 1.3.1.-). Catalysed by dihydroxycyclohexadiene carboxylate dehydrogenase: LZ023_22900.

Cobalamin biosynthesis, cobyrinate a,c-diamide => cobalamin (module M00122, complete in this genome)
1) Cob(II)yrinate a,c diamide <=> Adenosyl cobyrinate a,c diamide. 2 ATP + 2 Cob(II)yrinate a,c diamide + [Reduced NADPH---hemoprotein reductase] <=> 2 Triphosphate + 2 Adenosyl cobyrinate a,c diamide + [Oxidized NADPH---hemoprotein reductase] (R12184, EC 2.5.1.17). Catalysed by cob(I)alamin adenosyltransferase: cobO (LZ023_31565).
2) Adenosyl cobyrinate a,c diamide <=> Adenosyl cobyrinate hexaamide. Reaction R05225.
3) Adenosyl cobyrinate hexaamide <=> Adenosyl cobinamide. ATP + Adenosyl cobyrinate hexaamide + (R)-1-Aminopropan-2-ol <=> ADP + Orthophosphate + Adenosyl cobinamide (R07302, EC 6.3.1.10). Catalysed by cobalamin biosynthesis protein CobC: cobD (LZ023_31545); adenosylcobinamide-phosphate synthase: cbiB (LZ023_31550).
4) Adenosyl cobinamide <=> Adenosyl cobinamide phosphate. Adenosyl cobinamide + ATP <=> Adenosyl cobinamide phosphate + ADP (R05221, EC 2.7.1.156). Catalysed by adenosylcobinamide kinase / adenosylcobinamide-phosphate guanylyltransferase: cobU (LZ023_31535). Alternatively: Adenosyl cobinamide + GTP <=> Adenosyl cobinamide phosphate + GDP (R06558, EC 2.7.1.156). Catalysed by adenosylcobinamide kinase / adenosylcobinamide-phosphate guanylyltransferase: cobU.
  Alternative to steps 3-4: Adenosyl cobyrinate hexaamide <=> Adenosyl cobinamide phosphate. Adenosyl cobyrinate hexaamide + D-1-Aminopropan-2-ol O-phosphate + ATP <=> Adenosyl cobinamide phosphate + ADP + Orthophosphate (R06529, EC 6.3.1.10). Catalysed by cobalamin biosynthesis protein CobC: cobD; adenosylcobinamide-phosphate synthase: cbiB.
5) Adenosyl cobinamide phosphate <=> Adenosine-GDP-cobinamide. Adenosyl cobinamide phosphate + GTP <=> Adenosine-GDP-cobinamide + Diphosphate (R05222, EC 2.7.7.62). Catalysed by adenosylcobinamide kinase / adenosylcobinamide-phosphate guanylyltransferase: cobU.
6) New starting compound: Dimethylbenzimidazole <=> N1-(5-Phospho-alpha-D-ribosyl)-5,6-dimethylbenzimidazole. Nicotinate D-ribonucleotide + Dimethylbenzimidazole <=> Nicotinate + N1-(5-Phospho-alpha-D-ribosyl)-5,6-dimethylbenzimidazole + H+ (R04148, EC 2.4.2.21). Catalysed by nicotinate-nucleotide--dimethylbenzimidazole phosphoribosyltransferase: cobT (LZ023_31530).
7) N1-(5-Phospho-alpha-D-ribosyl)-5,6-dimethylbenzimidazole <=> alpha-Ribazole. Reaction R04594.
8) Adenosine-GDP-cobinamide + alpha-Ribazole <=> Cobamide coenzyme. Reaction R05223.

Pyridoxal phosphate biosynthesis, erythrose-4P => pyridoxal-P (module M00124, complete in this genome)
1) D-Erythrose 4-phosphate <=> 4-Phospho-D-erythronate. D-Erythrose 4-phosphate + NAD+ + H2O <=> 4-Phospho-D-erythronate + NADH + H+ (R01825, EC 1.2.1.72). Catalysed by D-erythrose 4-phosphate dehydrogenase: epd (LZ023_06520).
2) 4-Phospho-D-erythronate <=> 2-Oxo-3-hydroxy-4-phosphobutanoate. 4-Phospho-D-erythronate + NAD+ <=> 2-Oxo-3-hydroxy-4-phosphobutanoate + NADH + H+ (R04210, EC 1.1.1.290). Catalysed by erythronate-4-phosphate dehydrogenase: pdxB (LZ023_30030).
3) 2-Oxo-3-hydroxy-4-phosphobutanoate <=> O-Phospho-4-hydroxy-L-threonine. O-Phospho-4-hydroxy-L-threonine + 2-Oxoglutarate <=> 2-Oxo-3-hydroxy-4-phosphobutanoate + L-Glutamate (R05085, EC 2.6.1.52). Catalysed by phosphoserine aminotransferase: serC (LZ023_12590).
4) O-Phospho-4-hydroxy-L-threonine <=> 2-Amino-3-oxo-4-phosphonooxybutyrate. O-Phospho-4-hydroxy-L-threonine + NAD+ <=> 2-Amino-3-oxo-4-phosphonooxybutyrate + NADH + H+ (R05681, EC 1.1.1.262). Catalysed by 4-hydroxythreonine-4-phosphate dehydrogenase: pdxA (LZ023_07305).
5) 2-Amino-3-oxo-4-phosphonooxybutyrate <=> 3-Amino-2-oxopropyl phosphate. 2-Amino-3-oxo-4-phosphonooxybutyrate <=> 3-Amino-2-oxopropyl phosphate + CO2 (R07406, EC 1.1.1.262). Catalysed by 4-hydroxythreonine-4-phosphate dehydrogenase: pdxA.
6) 3-Amino-2-oxopropyl phosphate <=> Pyridoxine phosphate. 3-Amino-2-oxopropyl phosphate + 1-Deoxy-D-xylulose 5-phosphate <=> Pyridoxine phosphate + Orthophosphate + 2 H2O (R05838, EC 2.6.99.2). Catalysed by pyridoxine 5-phosphate synthase: pdxJ (LZ023_10540).
7) Pyridoxine phosphate <=> Pyridoxal phosphate. Pyridoxine phosphate + Oxygen <=> Hydrogen peroxide + Pyridoxal phosphate (R00278, EC 1.4.3.5). Catalysed by pyridoxamine 5'-phosphate oxidase: pdxH (LZ023_32225).

Pimeloyl-ACP biosynthesis, BioC-BioH pathway, malonyl-ACP => pimeloyl-ACP (module M00572, complete in this genome)
1) Malonyl-[acyl-carrier protein] <=> Malonyl-[acp] methyl ester. S-Adenosyl-L-methionine + Malonyl-[acyl-carrier protein] <=> S-Adenosyl-L-homocysteine + Malonyl-[acp] methyl ester (R09543, EC 2.1.1.197). Catalysed by malonyl-CoA O-methyltransferase: bioC (LZ023_06960).
2) Malonyl-[acp] methyl ester <=> 3-Ketoglutaryl-[acp] methyl ester. Reaction R10115.
3) 3-Ketoglutaryl-[acp] methyl ester <=> 3-Hydroxyglutaryl-[acp] methyl ester. 3-Ketoglutaryl-[acp] methyl ester + NADPH + H+ <=> 3-Hydroxyglutaryl-[acp] methyl ester + NADP+ (R10116, EC 1.1.1.100). Catalysed by 3-oxoacyl-[acyl-carrier protein] reductase: fabG.
4) 3-Hydroxyglutaryl-[acp] methyl ester <=> Enoylglutaryl-[acp] methyl ester. 3-Hydroxyglutaryl-[acp] methyl ester <=> Enoylglutaryl-[acp] methyl ester + H2O (R10117, EC 4.2.1.59). Catalysed by 3-hydroxyacyl-[acyl-carrier-protein] dehydratase: fabZ.
5) Enoylglutaryl-[acp] methyl ester <=> Glutaryl-[acp] methyl ester. Enoylglutaryl-[acp] methyl ester + NADPH + H+ <=> Glutaryl-[acp] methyl ester + NADP+ (R10118, EC 1.3.1.10). Catalysed by enoyl-[acyl-carrier protein] reductase I: fabI.
6) Glutaryl-[acp] methyl ester <=> 3-Ketopimeloyl-[acp] methyl ester. Reaction R10119.
7) 3-Ketopimeloyl-[acp] methyl ester <=> 3-Hydroxypimeloyl-[acp] methyl ester. 3-Ketopimeloyl-[acp] methyl ester + NADPH + H+ <=> 3-Hydroxypimeloyl-[acp] methyl ester + NADP+ (R10120, EC 1.1.1.100). Catalysed by 3-oxoacyl-[acyl-carrier protein] reductase: fabG.
8) 3-Hydroxypimeloyl-[acp] methyl ester <=> Enoylpimeloyl-[acp] methyl ester. 3-Hydroxypimeloyl-[acp] methyl ester <=> Enoylpimeloyl-[acp] methyl ester + H2O (R10121, EC 4.2.1.59). Catalysed by 3-hydroxyacyl-[acyl-carrier-protein] dehydratase: fabZ.
9) Enoylpimeloyl-[acp] methyl ester <=> Pimeloyl-[acyl-carrier protein] methyl ester. Enoylpimeloyl-[acp] methyl ester + NADPH + H+ <=> Pimeloyl-[acyl-carrier protein] methyl ester + NADP+ (R10122, EC 1.3.1.10). Catalysed by enoyl-[acyl-carrier protein] reductase I: fabI.
10) Pimeloyl-[acyl-carrier protein] methyl ester <=> Pimeloyl-[acyl-carrier protein]. Reaction R09725.

UDP-MurNAc biosynthesis, Fru-6P => UDP-MurNAc (module M00995, complete in this genome)
1) D-Fructose 6-phosphate <=> D-Glucosamine 6-phosphate. L-Glutamine + D-Fructose 6-phosphate <=> L-Glutamate + D-Glucosamine 6-phosphate (R00768, EC 2.6.1.16). Catalysed by glutamine---fructose-6-phosphate transaminase (isomerizing): glmS (LZ023_04455).
2) D-Glucosamine 6-phosphate <=> alpha-D-Glucosamine 1-phosphate. alpha-D-Glucosamine 1-phosphate <=> D-Glucosamine 6-phosphate (R02060, EC 5.4.2.10). Catalysed by phosphoglucosamine mutase: glmM (LZ023_00390).
3) alpha-D-Glucosamine 1-phosphate <=> N-Acetyl-alpha-D-glucosamine 1-phosphate. Acetyl-CoA + alpha-D-Glucosamine 1-phosphate <=> CoA + N-Acetyl-alpha-D-glucosamine 1-phosphate (R05332, EC 2.3.1.157). Catalysed by bifunctional UDP-N-acetylglucosamine pyrophosphorylase / glucosamine-1-phosphate N-acetyltransferase: glmU (LZ023_04445).
4) N-Acetyl-alpha-D-glucosamine 1-phosphate <=> UDP-N-acetyl-alpha-D-glucosamine. UTP + N-Acetyl-alpha-D-glucosamine 1-phosphate <=> Diphosphate + UDP-N-acetyl-alpha-D-glucosamine (R00416, EC 2.7.7.23). Catalysed by bifunctional UDP-N-acetylglucosamine pyrophosphorylase / glucosamine-1-phosphate N-acetyltransferase: glmU.
5) UDP-N-acetyl-alpha-D-glucosamine <=> UDP-N-acetyl-3-(1-carboxyvinyl)-D-glucosamine. Phosphoenolpyruvate + UDP-N-acetyl-alpha-D-glucosamine <=> UDP-N-acetyl-3-(1-carboxyvinyl)-D-glucosamine + Orthophosphate (R00660, EC 2.5.1.7). Catalysed by UDP-N-acetylglucosamine 1-carboxyvinyltransferase: murA (LZ023_09470).
6) UDP-N-acetyl-3-(1-carboxyvinyl)-D-glucosamine <=> UDP-N-acetylmuramate. UDP-N-acetylmuramate + NAD+ <=> UDP-N-acetyl-3-(1-carboxyvinyl)-D-glucosamine + NADH + H+ (R03191, EC 1.3.1.98). Catalysed by UDP-N-acetylmuramate dehydrogenase: murB (LZ023_13245). Alternatively: UDP-N-acetylmuramate + NADP+ <=> UDP-N-acetyl-3-(1-carboxyvinyl)-D-glucosamine + NADPH + H+ (R03192, EC 1.3.1.98). Catalysed by UDP-N-acetylmuramate dehydrogenase: murB.

PreQ1 biosynthesis, GTP => 7-Aminomethyl-7-deazaguanine (module M00988, complete in this genome)
1) GTP <=> Formamidopyrimidine nucleoside triphosphate. GTP + H2O <=> Formamidopyrimidine nucleoside triphosphate (R00428, EC 3.5.4.16). Catalysed by GTP cyclohydrolase IA: folE (LZ023_12795), folE (LZ023_14715), folE (LZ023_34010); GTP cyclohydrolase IB: folE2 (LZ023_24615).
2) Formamidopyrimidine nucleoside triphosphate <=> 2,5-Diaminopyrimidine nucleoside triphosphate. Formamidopyrimidine nucleoside triphosphate + H2O <=> 2,5-Diaminopyrimidine nucleoside triphosphate + Formate (R05046, EC 3.5.4.16). Catalysed by GTP cyclohydrolase IA: folE; GTP cyclohydrolase IB: folE2.
3) 2,5-Diaminopyrimidine nucleoside triphosphate <=> 2,5-Diamino-6-(5'-triphosphoryl-3',4'-trihydroxy-2'-oxopentyl)-amino-4-oxopyrimidine (R05048, EC 3.5.4.16). Catalysed by GTP cyclohydrolase IA: folE; GTP cyclohydrolase IB: folE2.
4) 2,5-Diamino-6-(5'-triphosphoryl-3',4'-trihydroxy-2'-oxopentyl)-amino-4-oxopyrimidine <=> 7,8-Dihydroneopterin 3'-triphosphate. 7,8-Dihydroneopterin 3'-triphosphate + H2O <=> 2,5-Diamino-6-(5'-triphosphoryl-3',4'-trihydroxy-2'-oxopentyl)-amino-4-oxopyrimidine (R04639, EC 3.5.4.16). Catalysed by GTP cyclohydrolase IA: folE; GTP cyclohydrolase IB: folE2.
5) 7,8-Dihydroneopterin 3'-triphosphate <=> 6-Carboxy-5,6,7,8-tetrahydropterin. 7,8-Dihydroneopterin 3'-triphosphate + H2O <=> 6-Carboxy-5,6,7,8-tetrahydropterin + Acetaldehyde + Triphosphate (R09959, EC 4.1.2.50). Catalysed by 6-pyruvoyltetrahydropterin/6-carboxytetrahydropterin synthase: queD (LZ023_25420).
6) 6-Carboxy-5,6,7,8-tetrahydropterin <=> 7-Carboxy-7-carbaguanine. 6-Carboxy-5,6,7,8-tetrahydropterin <=> 7-Carboxy-7-carbaguanine + Ammonia (R10002, EC 4.3.99.3). Catalysed by 7-carboxy-7-deazaguanine synthase: queE (LZ023_12140).
7) 7-Carboxy-7-carbaguanine <=> 7-Cyano-7-carbaguanine. Reaction R09978.
8) 7-Cyano-7-carbaguanine <=> 7-Aminomethyl-7-carbaguanine. 7-Aminomethyl-7-carbaguanine + 2 NADP+ <=> 7-Cyano-7-carbaguanine + 2 NADPH + 2 H+ (R07605, EC 1.7.1.13). Catalysed by 7-cyano-7-deazaguanine reductase: queF (LZ023_15995).

Leucine degradation, leucine => acetoacetate + acetyl-CoA (module M00036, complete in this genome)
1) L-Leucine <=> 4-Methyl-2-oxopentanoate. Reaction R01090.
2) 4-Methyl-2-oxopentanoate + Enzyme N6-(lipoyl)lysine => [Dihydrolipoyllysine-residue (2-methylpropanoyl)transferase] S-(3-methylbutanoyl)dihydrolipoyllysine. 4-Methyl-2-oxopentanoate + Thiamin diphosphate <=> 3-Methyl-1-hydroxybutyl-ThPP + CO2 (R07601, EC 1.2.4.4). Catalysed by 2-oxoisovalerate dehydrogenase E1 component subunit alpha: pdhA (LZ023_33920). Then: 3-Methyl-1-hydroxybutyl-ThPP + Enzyme N6-(lipoyl)lysine <=> [Dihydrolipoyllysine-residue (2-methylpropanoyl)transferase] S-(3-methylbutanoyl)dihydrolipoyllysine + Thiamin diphosphate (R07602, EC 1.2.4.4). Catalysed by 2-oxoisovalerate dehydrogenase E1 component subunit alpha: pdhA.
3) [Dihydrolipoyllysine-residue (2-methylpropanoyl)transferase] S-(3-methylbutanoyl)dihydrolipoyllysine <=> 3-Methylbutanoyl-CoA + Enzyme N6-(dihydrolipoyl)lysine. 3-Methylbutanoyl-CoA + Enzyme N6-(dihydrolipoyl)lysine <=> CoA + [Dihydrolipoyllysine-residue (2-methylpropanoyl)transferase] S-(3-methylbutanoyl)dihydrolipoyllysine (R04097, EC 2.3.1.168). Catalysed by 2-oxoisovalerate dehydrogenase E2 component (dihydrolipoyl transacylase): LZ023_33910.
4) Enzyme N6-(dihydrolipoyl)lysine <=> Enzyme N6-(lipoyl)lysine. Enzyme N6-(dihydrolipoyl)lysine + NAD+ <=> Enzyme N6-(lipoyl)lysine + NADH + H+ (R07618, EC 1.8.1.4). Catalysed by dihydrolipoyl dehydrogenase: lpdA (LZ023_29790).
5) From the product of step 3: 3-Methylbutanoyl-CoA <=> 3-Methylcrotonyl-CoA. 3-Methylbutanoyl-CoA + FAD <=> 3-Methylcrotonyl-CoA + FADH2 (R04095, EC 1.3.8.7). Catalysed by acyl-CoA dehydrogenase: LZ023_20430.
6) 3-Methylcrotonyl-CoA <=> 3-Methylglutaconyl-CoA. Reaction R04138.
7) 3-Methylglutaconyl-CoA <=> (S)-3-Hydroxy-3-methylglutaryl-CoA. (S)-3-Hydroxy-3-methylglutaryl-CoA <=> 3-Methylglutaconyl-CoA + H2O (R02085, EC 4.2.1.18). Catalysed by methylglutaconyl-CoA hydratase: LZ023_28535.
8) (S)-3-Hydroxy-3-methylglutaryl-CoA <=> Acetoacetate. Reaction R01360.

Ubiquinone biosynthesis, prokaryotes, chorismate (+ polyprenyl-PP) => ubiquinol (module M00117, complete in this genome)
1) Chorismate <=> 4-Hydroxybenzoate. Reaction R01302.
2) 4-Hydroxybenzoate + all-trans-Polyprenyl diphosphate <=> 4-Hydroxy-3-polyprenylbenzoate. all-trans-Polyprenyl diphosphate + 4-Hydroxybenzoate <=> 4-Hydroxy-3-polyprenylbenzoate + Diphosphate (R05000, EC 2.5.1.39). Catalysed by 4-hydroxybenzoate polyprenyltransferase: ubiA (LZ023_05025).
3) 4-Hydroxy-3-polyprenylbenzoate <=> 2-Polyprenylphenol. 2-Polyprenylphenol + CO2 <=> 4-Hydroxy-3-polyprenylbenzoate (R04985, EC 4.1.1.98). Catalysed by 4-hydroxy-3-polyprenylbenzoate decarboxylase: ubiD (LZ023_02935); flavin prenyltransferase: ubiX (LZ023_08010).
4) 2-Polyprenylphenol <=> 2-Polyprenyl-6-hydroxyphenol. Reaction R08768.
5) 2-Polyprenyl-6-hydroxyphenol <=> 2-Polyprenyl-6-methoxyphenol. 2-Polyprenyl-6-hydroxyphenol + S-Adenosyl-L-methionine <=> 2-Polyprenyl-6-methoxyphenol + S-Adenosyl-L-homocysteine (R08769, EC 2.1.1.222). Catalysed by 2-polyprenyl-6-hydroxyphenyl methylase / 3-demethylubiquinone-9 3-methyltransferase: ubiG (LZ023_12565).
6) 2-Polyprenyl-6-methoxyphenol <=> 2-Methoxy-6-all-trans-polyprenyl-1,4-benzoquinol. 2-Polyprenyl-6-methoxyphenol + Oxygen <=> 2-Methoxy-6-all-trans-polyprenyl-1,4-benzoquinol + H2O (R12658, EC 1.14.13.-). Catalysed by 2-octaprenyl-6-methoxyphenol hydroxylase: ubiH (LZ023_02860).
7) 2-Methoxy-6-all-trans-polyprenyl-1,4-benzoquinol <=> 5-Methoxy-2-methyl-3-(all-trans-polyprenyl)benzene-1,4-diol. S-Adenosyl-L-methionine + 2-Methoxy-6-all-trans-polyprenyl-1,4-benzoquinol <=> S-Adenosyl-L-homocysteine + 5-Methoxy-2-methyl-3-(all-trans-polyprenyl)benzene-1,4-diol (R09737, EC 2.1.1.201). Catalysed by demethylmenaquinone methyltransferase / 2-methoxy-6-polyprenyl-1,4-benzoquinol methylase: ubiE (LZ023_02120).
8) 5-Methoxy-2-methyl-3-(all-trans-polyprenyl)benzene-1,4-diol <=> 3-Demethylubiquinol. Reaction R12067.
9) 3-Demethylubiquinol <=> Ubiquinol. S-Adenosyl-L-methionine + 3-Demethylubiquinol <=> S-Adenosyl-L-homocysteine + Ubiquinol (R12657, EC 2.1.1.64). Catalysed by 2-polyprenyl-6-hydroxyphenyl methylase / 3-demethylubiquinone-9 3-methyltransferase: ubiG.

Purine degradation, xanthine => urea (module M00546, complete in this genome)
1) Xanthine <=> Urate. Xanthine + NAD+ + H2O <=> Urate + NADH + H+ (R02103, EC 1.17.1.4). Catalysed by xanthine dehydrogenase YagR molybdenum-binding subunit: LZ023_25160; xanthine dehydrogenase YagS FAD-binding subunit: LZ023_08495.
2) Urate <=> 5-Hydroxyisourate. Urate + NADH + H+ + Oxygen <=> 5-Hydroxyisourate + NAD+ + H2O (R09514, EC 1.14.13.113). Catalysed by FAD-dependent urate hydroxylase: hpxO (LZ023_26170).
3) 5-Hydroxyisourate <=> 5-Hydroxy-2-oxo-4-ureido-2,5-dihydro-1H-imidazole-5-carboxylate. 5-Hydroxyisourate + H2O <=> 5-Hydroxy-2-oxo-4-ureido-2,5-dihydro-1H-imidazole-5-carboxylate (R06601, EC 3.5.2.17). Catalysed by 5-hydroxyisourate hydrolase: uraH (LZ023_25675), uraH (LZ023_30475).
4) 5-Hydroxy-2-oxo-4-ureido-2,5-dihydro-1H-imidazole-5-carboxylate <=> (S)-Allantoin. 5-Hydroxy-2-oxo-4-ureido-2,5-dihydro-1H-imidazole-5-carboxylate <=> (S)-Allantoin + CO2 (R06604, EC 4.1.1.97). Catalysed by 2-oxo-4-hydroxy-4-carboxy-5-ureidoimidazoline decarboxylase: uraD (LZ023_30485).
5) (S)-Allantoin <=> Allantoate. (S)-Allantoin + H2O <=> Allantoate (R02425, EC 3.5.2.5). Catalysed by allantoinase: puuE (LZ023_30480).
6) Allantoate <=> Urea. Allantoate + H2O <=> (S)-Ureidoglycolate + Urea (R02422, EC 3.5.3.4). Catalysed by allantoicase: alc (LZ023_30490).

Betaine degradation, bacteria, betaine => pyruvate (module M00975, complete in this genome)
1) Betaine <=> N,N-Dimethylglycine. Betaine + NADH + H+ + Oxygen <=> N,N-Dimethylglycine + NAD+ + Formaldehyde + H2O (R13016, EC 1.14.13.251). Catalysed by glycine betaine monooxygenase B: gbcB (LZ023_06765).
2) N,N-Dimethylglycine <=> Sarcosine. N,N-Dimethylglycine + 2 Oxidized ferredoxin + H2O <=> Sarcosine + Formaldehyde + 2 Reduced ferredoxin + 2 H+ (R13028, EC 1.5.7.3). Catalysed by N,N-dimethylglycine/sarcosine dehydrogenase: dgcA (LZ023_06725); N,N-dimethylglycine/sarcosine dehydrogenase ferredoxin subunit: dgcB (LZ023_06730).
3) Sarcosine <=> Glycine. Sarcosine + H2O + Oxygen <=> Glycine + Formaldehyde + Hydrogen peroxide (R00610, EC 1.5.3.1). Catalysed by sarcosine oxidase: solA (LZ023_18975); sarcosine oxidase, subunit gamma: LZ023_00025. Alternatively: Sarcosine + Tetrahydrofolate + Oxygen <=> Glycine + 5,10-Methylenetetrahydrofolate + Hydrogen peroxide (R12967, EC 1.5.3.24). Catalysed by sarcosine oxidase, subunit gamma: LZ023_00025. Alternatively: Sarcosine + 2 Oxidized ferredoxin + H2O <=> Glycine + Formaldehyde + 2 Reduced ferredoxin + 2 H+ (R13029, EC 1.5.7.3). Catalysed by N,N-dimethylglycine/sarcosine dehydrogenase: dgcA; N,N-dimethylglycine/sarcosine dehydrogenase ferredoxin subunit: dgcB.
4) Glycine <=> L-Serine. 5,10-Methylenetetrahydrofolate + Glycine + H2O <=> Tetrahydrofolate + L-Serine (R00945, EC 2.1.2.1). Catalysed by glycine hydroxymethyltransferase: LZ023_08695, LZ023_10560.
5) L-Serine <=> Pyruvate. Reaction R00220.

Shikimate pathway, phosphoenolpyruvate + erythrose-4P => chorismate (module M00022, complete in this genome)
1) Phosphoenolpyruvate + D-Erythrose 4-phosphate <=> 2-Dehydro-3-deoxy-D-arabino-heptonate 7-phosphate. Phosphoenolpyruvate + D-Erythrose 4-phosphate + H2O <=> 2-Dehydro-3-deoxy-D-arabino-heptonate 7-phosphate + Orthophosphate (R01826, EC 2.5.1.54). Catalysed by 3-deoxy-7-phosphoheptulonate synthase: LZ023_13065, LZ023_29560.
2) 2-Dehydro-3-deoxy-D-arabino-heptonate 7-phosphate <=> 3-Dehydroquinate. 2-Dehydro-3-deoxy-D-arabino-heptonate 7-phosphate <=> 3-Dehydroquinate + Orthophosphate (R03083, EC 4.2.3.4). Catalysed by 3-dehydroquinate synthase: aroB (LZ023_02000).
3) 3-Dehydroquinate <=> 3-Dehydroshikimate. 3-Dehydroquinate <=> 3-Dehydroshikimate + H2O (R03084, EC 4.2.1.10). Catalysed by 3-dehydroquinate dehydratase I: aroD (LZ023_23575).
4) 3-Dehydroshikimate <=> Shikimate. Reaction R02413.
5) Shikimate <=> Shikimate 3-phosphate. ATP + Shikimate <=> ADP + Shikimate 3-phosphate (R02412, EC 2.7.1.71). Catalysed by shikimate kinase: aroK (LZ023_02005).
6) Shikimate 3-phosphate <=> 5-O-(1-Carboxyvinyl)-3-phosphoshikimate. Reaction R03460.
7) 5-O-(1-Carboxyvinyl)-3-phosphoshikimate <=> Chorismate. 5-O-(1-Carboxyvinyl)-3-phosphoshikimate <=> Chorismate + Orthophosphate (R01714, EC 4.2.3.5). Catalysed by chorismate synthase: aroC (LZ023_12830).

Ornithine biosynthesis, glutamate => ornithine (module M00028, complete in this genome)
1) L-Glutamate <=> N-Acetyl-L-glutamate. Acetyl-CoA + L-Glutamate <=> CoA + N-Acetyl-L-glutamate (R00259, EC 2.3.1.1). Catalysed by amino-acid N-acetyltransferase: argA (LZ023_02795).
2) N-Acetyl-L-glutamate <=> N-Acetyl-L-glutamate 5-phosphate. ATP + N-Acetyl-L-glutamate <=> ADP + N-Acetyl-L-glutamate 5-phosphate (R02649, EC 2.7.2.8). Catalysed by acetylglutamate kinase: argB (LZ023_05280).
3) N-Acetyl-L-glutamate 5-phosphate <=> N-Acetyl-L-glutamate 5-semialdehyde. N-Acetyl-L-glutamate 5-semialdehyde + Orthophosphate + NADP+ <=> N-Acetyl-L-glutamate 5-phosphate + NADPH + H+ (R03443, EC 1.2.1.38). Catalysed by N-acetyl-gamma-glutamyl-phosphate reductase: argC (LZ023_07460), argC (LZ023_29895).
4) N-Acetyl-L-glutamate 5-semialdehyde <=> N-Acetylornithine. N-Acetylornithine + 2-Oxoglutarate <=> N-Acetyl-L-glutamate 5-semialdehyde + L-Glutamate (R02283, EC 2.6.1.11). Catalysed by acetylornithine/N-succinyldiaminopimelate aminotransferase: LZ023_13885.
5) N-Acetylornithine <=> L-Ornithine. N-Acetylornithine + H2O <=> Acetate + L-Ornithine (R00669, EC 3.5.1.16). Catalysed by acetylornithine deacetylase: argE (LZ023_02800), argE (LZ023_18750), argE (LZ023_24050).

Gluconeogenesis, oxaloacetate => fructose-6P (module M00003, complete in this genome)
1) Oxaloacetate <=> Phosphoenolpyruvate. Reaction R00431 or R00726 or R00341.
2) Phosphoenolpyruvate <=> 2-Phospho-D-glycerate. 2-Phospho-D-glycerate <=> Phosphoenolpyruvate + H2O (R00658, EC 4.2.1.11). Catalysed by enolase 1/2/3: eno (LZ023_11800).
3) 2-Phospho-D-glycerate <=> 3-Phospho-D-glycerate (R01518, EC 5.4.2.12). Catalysed by 2,3-bisphosphoglycerate-independent phosphoglycerate mutase: gpmI (LZ023_02395).
4) 3-Phospho-D-glycerate <=> 3-Phospho-D-glyceroyl phosphate. Reaction R01512.
5) 3-Phospho-D-glyceroyl phosphate <=> D-Glyceraldehyde 3-phosphate. Reaction R01061 or R01063.
6) D-Glyceraldehyde 3-phosphate <=> Glycerone phosphate (R01015, EC 5.3.1.1). Catalysed by triosephosphate isomerase (TIM): tpiA (LZ023_00385).
7) Glycerone phosphate + D-Glyceraldehyde 3-phosphate <=> D-Fructose 1,6-bisphosphate. D-Fructose 1,6-bisphosphate <=> Glycerone phosphate + D-Glyceraldehyde 3-phosphate (R01068, EC 4.1.2.13). Catalysed by fructose-bisphosphate aldolase, class II: fba (LZ023_06540).
8) D-Fructose 1,6-bisphosphate <=> D-Fructose 6-phosphate. D-Fructose 1,6-bisphosphate + H2O <=> D-Fructose 6-phosphate + Orthophosphate (R00762, EC 3.1.3.11). Catalysed by fructose-1,6-bisphosphatase I: LZ023_02305.

NAD biosynthesis, aspartate => quinolinate => NAD (module M00115, complete in this genome)
1) L-Aspartate <=> Iminoaspartate. L-Aspartate + Oxygen <=> Iminoaspartate + Hydrogen peroxide (R00481, EC 1.4.3.16). Catalysed by L-aspartate oxidase: nadB (LZ023_10485).
2) Iminoaspartate <=> Quinolinate. Quinolinate + 2 H2O + Orthophosphate <=> Iminoaspartate + Glycerone phosphate (R04292, EC 2.5.1.72). Catalysed by quinolinate synthase: nadA (LZ023_12305).
3) Quinolinate <=> Nicotinate D-ribonucleotide. Nicotinate D-ribonucleotide + Diphosphate + CO2 <=> Quinolinate + 5-Phospho-alpha-D-ribose 1-diphosphate (R03348, EC 2.4.2.19). Catalysed by nicotinate-nucleotide pyrophosphorylase (carboxylating): nadC (LZ023_09060).
4) Nicotinate D-ribonucleotide <=> Deamino-NAD+. ATP + Nicotinate D-ribonucleotide <=> Diphosphate + Deamino-NAD+ (R03005, EC 2.7.7.18). Catalysed by nicotinate-nucleotide adenylyltransferase: nadD (LZ023_08065).
5) Deamino-NAD+ <=> NAD+. ATP + Deamino-NAD+ + Ammonia <=> AMP + Diphosphate + NAD+ (R00189, EC 6.3.1.5). Catalysed by NAD+ synthase: nadE (LZ023_10565).

Arginine succinyltransferase pathway, arginine => glutamate (module M00879, complete in this genome)
1) L-Arginine <=> N2-Succinyl-L-arginine. Succinyl-CoA + L-Arginine <=> CoA + N2-Succinyl-L-arginine (R00832, EC 2.3.1.109). Catalysed by arginine N-succinyltransferase: astA (LZ023_31335), aruF (LZ023_31340).
2) N2-Succinyl-L-arginine <=> N2-Succinyl-L-ornithine. N2-Succinyl-L-arginine + 2 H2O <=> N2-Succinyl-L-ornithine + CO2 + 2 Ammonia (R04189, EC 3.5.3.23). Catalysed by succinylarginine dihydrolase: astB (LZ023_31325).
3) N2-Succinyl-L-ornithine <=> N-Succinyl-L-glutamate 5-semialdehyde. N2-Succinyl-L-ornithine + 2-Oxoglutarate <=> N-Succinyl-L-glutamate 5-semialdehyde + L-Glutamate (R04217, EC 2.6.1.81). Catalysed by succinylornithine aminotransferase: LZ023_31345.
4) N-Succinyl-L-glutamate 5-semialdehyde <=> N-Succinyl-L-glutamate. N-Succinyl-L-glutamate 5-semialdehyde + NAD+ + H2O <=> N-Succinyl-L-glutamate + NADH + H+ (R05049, EC 1.2.1.71). Catalysed by succinylglutamic semialdehyde dehydrogenase: astD (LZ023_31330).
5) N-Succinyl-L-glutamate <=> L-Glutamate. N-Succinyl-L-glutamate + H2O <=> L-Glutamate + Succinate (R00411, EC 3.5.1.96). Catalysed by succinylglutamate desuccinylase: astE (LZ023_31315).

Tryptophan biosynthesis, chorismate => tryptophan (module M00023, complete in this genome)
1) Chorismate <=> Anthranilate. Chorismate + Ammonia <=> Anthranilate + Pyruvate + H2O (R00985, EC 4.1.3.27). Catalysed by anthranilate synthase component I: trpE (LZ023_07395). Alternatively: Chorismate + L-Glutamine <=> Anthranilate + Pyruvate + L-Glutamate (R00986, EC 4.1.3.27). Catalysed by anthranilate synthase component I: trpE.
2) Anthranilate <=> N-(5-Phospho-D-ribosyl)anthranilate. Reaction R01073.
3) N-(5-Phospho-D-ribosyl)anthranilate <=> 1-(2-Carboxyphenylamino)-1-deoxy-D-ribulose 5-phosphate. Reaction R03509.
4) 1-(2-Carboxyphenylamino)-1-deoxy-D-ribulose 5-phosphate <=> Indoleglycerol phosphate. 1-(2-Carboxyphenylamino)-1-deoxy-D-ribulose 5-phosphate <=> Indoleglycerol phosphate + CO2 + H2O (R03508, EC 4.1.1.48). Catalysed by indole-3-glycerol phosphate synthase: trpC (LZ023_07410).
5) Indoleglycerol phosphate <=> L-Tryptophan. L-Serine + Indoleglycerol phosphate <=> L-Tryptophan + D-Glyceraldehyde 3-phosphate + H2O (R02722, EC 4.2.1.20). Catalysed by tryptophan synthase alpha chain: trpA (LZ023_04045).

Adenine ribonucleotide biosynthesis, IMP => ADP,ATP (module M00049, complete in this genome)
1) IMP <=> N6-(1,2-Dicarboxyethyl)-AMP. GTP + IMP + L-Aspartate <=> GDP + Orthophosphate + N6-(1,2-Dicarboxyethyl)-AMP (R01135, EC 6.3.4.4). Catalysed by adenylosuccinate synthase: LZ023_01375.
2) N6-(1,2-Dicarboxyethyl)-AMP <=> AMP. N6-(1,2-Dicarboxyethyl)-AMP <=> Fumarate + AMP (R01083, EC 4.3.2.2). Catalysed by adenylosuccinate lyase: purB.
3) AMP <=> ADP. ATP + AMP <=> 2 ADP (R00127, EC 2.7.4.3). Catalysed by adenylate kinase: adk (LZ023_32310).
4) ADP <=> ATP. ATP + NDP <=> ADP + Nucleoside triphosphate (R00331, EC 2.7.4.6). Catalysed by nucleoside-diphosphate kinase: ndk (LZ023_33060).

Histidine degradation, histidine => N-formiminoglutamate => glutamate (module M00045, complete in this genome)
1) L-Histidine <=> Urocanate. L-Histidine <=> Urocanate + Ammonia (R01168, EC 4.3.1.3). Catalysed by histidine ammonia-lyase: LZ023_01890.
2) Urocanate <=> 4-Imidazolone-5-propanoate. 4-Imidazolone-5-propanoate <=> Urocanate + H2O (R02914, EC 4.2.1.49). Catalysed by urocanate hydratase: hutU (LZ023_02265).
3) 4-Imidazolone-5-propanoate <=> N-Formimino-L-glutamate. 4-Imidazolone-5-propanoate + H2O <=> N-Formimino-L-glutamate (R02288, EC 3.5.2.7). Catalysed by imidazolonepropionase: hutI (LZ023_02220).
4) N-Formimino-L-glutamate <=> N-Formyl-L-glutamate. Reaction R02286.
